Organism: Saccharomyces cerevisiae
Category: Metabolite Pathway / Metabolic

## Description
The biosynthesis of cardiolipin (CL) begins in the endoplasmic reticulum. Glycerone phosphate interacts with an NADPH resulting in the release of NADP and glycerol 3-phosphate. Glycerol 3-phosphate reacts with glycerol-3-phosphate O-acyltransferase resulting in the release of 1-acyl-sn-glycerol 3-phosphate (lysophosphatidic acid or LysoPA). The resulting compound reacts with an acyl-CoA via lysophosphatidate acyltransferase, resulting in the release of a phosphatidic acid (PA or 1,2-diacyl-sn-glycerol 3-phosphate). Phosphatidic acid is transported to the mitochondrial outer membrane. Once in, it gets transported into the mitochondrial inner membrane. The phosphatidic acid reacts with cytidine triphosphate through a phosphatidate cytidyltransferase resulting in the release of a CDP-diacylglycerol (CDP-DG). The resulting compound reacts with a glycerol 3-phosphate through a CDP-diacylglycerol-glycerol-3-phosphate 3-phosphatidyltransferase resulting in the release of cytidine monophosphate and phosphatidylglycerophosphate (PGP). PGP reacts with phosphatidylglycerophosphatase GEP4 resulting in the release of phosphatidylglycerol (PG). PG reacts with a CDP-DG through a cardiolipin synthase resulting in the release of CL and cytidine monophosphate. Cardiolipin remodelling begins with the removal of an acyl chain to form 1-monolysocardiolipin (1-MLCL) via the lipase Cld1p. This is followed by the enzyme Taz1p transferring an acyl chain from a phospholipid (e.g. phosphatidylcholine) to reform cardiolipin.

## Steps
1. Hydrogen Ion + Glycerone phosphate + NADPH => NADP + Glycerol 3-phosphate
2. (2E)-Hexadecenoyl-CoA + Glycerol 3-phosphate => Coenzyme A + 1-palmitoylglycerol 3-phosphate; enzyme: Glycerol-3-phosphate O-acyltransferase (GPT2, SCT1)
3. Palmityl-CoA + 1-palmitoylglycerol 3-phosphate => Coenzyme A + PA(10:0/12:0); enzyme: oleoyl-CoA: lysophosphatidate acyltransferase (LOA1, ALE1, TGL4, SLC1, TGL5)
4. Transport: PA(10:0/12:0) [Endoplasmic Reticulum] => PA(10:0/12:0) [Mitochondrial Outer Membrane]; transporter: ERMES COMPLEX (MMM1, MDM12, MDM10, MDM34)
5. Transport: PA(10:0/12:0) [Mitochondrial Outer Membrane] => PA(10:0/12:0) [Inner Membrane]; transporter: Ups1/Mdm35p heterodimer (UPS1, MDM35)
6. PA(10:0/12:0) + Cytidine triphosphate + Hydrogen Ion => CDP-DG(10:0/12:0) + Pyrophosphate; enzyme: Phosphatidate cytidylyltransferase (CDS1, TAM41); EC 2.7.7.41
7. CDP-DG(10:0/12:0) + Glycerol 3-phosphate => Cytidine monophosphate + PGP(16:0/16:0) + Hydrogen Ion; enzyme: CDP-diacylglycerol--glycerol-3-phosphate 3-phosphatidyltransferase (PGS1); EC 2.7.8.5
8. Water + PGP(16:0/16:0) => PG(16:0/16:0) + Phosphate; enzyme: Phosphatidylglycerophosphatase GEP4, mitochondrial (GEP4); EC 3.1.3.27
9. PG(16:0/16:0) + CDP-DG(14:0/26:0) => Cytidine monophosphate + Hydrogen Ion + CL(10:0/12:0/14:0/26:0); enzyme: Cardiolipin synthase (CMP-forming) (CRD1); EC 2.7.8.41
10. CL(10:0/12:0/14:0/26:0) => CL(10:0/12:0/14:0/26:0) (the change is not specified)
11. CL(10:0/12:0/14:0/26:0) => 1-MLCL(0:0/12:0/14:0/26:0); enzyme: lipase Cldp1 (CENPK1137D_3078)
12. 1-MLCL(0:0/12:0/14:0/26:0) => 2-MLCL(12:0/14:0/26:0/0:0)
13. 2-MLCL(12:0/14:0/26:0/0:0) => 2-MLCL(12:0/14:0/26:0/0:0) (the change is not specified)
14. 2-MLCL(12:0/14:0/26:0/0:0) => CL(10:0/12:0/14:0/26:0); enzyme: transacylase Taz1p (CENPK1137D_1833)

## Proteins
Glycerol-3-phosphate O-acyltransferase 2 (GPT2, P36148); Glycerol-3-phosphate O-acyltransferase 1 (SCT1, P32784); acyl-CoA:lyso-phospholipid acyltransferase (ALE1, Q08548); Probable 1-acyl-sn-glycerol-3-phosphate acyltransferase (SLC1, P33333); Lipase 4 (TGL4, P36165); Lysophosphatidic acid:oleoyl-CoA acyltransferase 1 (LOA1, Q06508); Lipase 5 (TGL5, Q12043); CDP-diacylglycerol--glycerol-3-phosphate 3-phosphatidyltransferase (PGS1, P25578); Phosphatidate cytidylyltransferase, mitochondrial (TAM41, P53230); Phosphatidylglycerophosphatase GEP4, mitochondrial (GEP4, P38812); Protein UPS1, mitochondrial (UPS1, Q05776); Mitochondrial distribution and morphology protein 34 (MDM34, P53083); Phosphatidate cytidylyltransferase (CDS1, P38221); Mitochondrial distribution and morphology protein 35 (MDM35, O60200); Maintenance of mitochondrial morphology protein 1 (MMM1, P41800); Mitochondrial distribution and morphology protein 10 (MDM10, P18409); Mitochondrial distribution and morphology protein 12 (MDM12, Q92328); Cardiolipin synthase (CMP-forming) (CRD1, Q07560); lipase Cldp1 (CENPK1137D_3078, N1P9W4); transacylase Taz1p (CENPK1137D_1833, N1NWI7)

## Metabolites
(2E)-Hexadecenoyl-CoA; 1-MLCL(0:0/12:0/14:0/26:0); 1-palmitoylglycerol 3-phosphate; 2-MLCL(12:0/14:0/26:0/0:0); CDP-DG(10:0/12:0); CDP-DG(14:0/26:0); CL(10:0/12:0/14:0/26:0); Coenzyme A; Cytidine monophosphate; Cytidine triphosphate; Glycerol 3-phosphate; Glycerone phosphate; Hydrogen Ion; NADP; NADPH; PA(10:0/12:0); PG(16:0/16:0); PGP(16:0/16:0); Palmityl-CoA; Phosphate; Pyrophosphate; Water

## References
PMID 8196651, PMID 7961476, PMID 15210723, PMID 7476212, PMID 8789261, PMID 9169874, PMID 11544256, PMID 8196765, PMID 24374639, PMID 7608137, PMID 1332308, PMID 8972579, PMID 8203164

Pathway: Cardiolipin Biosynthesis CL(10:0/12:0/14:0/26:0) (SMP0002955, PW003753)